One subsystem of AGORA2 Salmonella enterica subsp enterica serovar Paratyphi A str AKU 12601, a genome-scale metabolic model of Salmonella enterica subsp enterica serovar Paratyphi A str AKU 12601, version 2.01: 211 reactions and 102 genes.

1. Demand for ATP, Cytosolic
   ATP + H2O → ADP + H+ + phosphate  (cytosol)

2. DNA replication
   → DNA replication  (cytosol)
   Genes: SSPA_RS15600 and unknown gene and SSPA_RS20595 and SSPA_RS19925 and unknown gene and SSPA_RS10480 and SSPA_RS18655 and SSPA_RS15420 and unknown genes and SSPA_RS01195 and unknown gene and SSPA_RS02965 and SSPA_RS05785 and SSPA_RS18645 and SSPA_RS11240 and unknown gene and SSPA_RS15455 and SSPA_RS02185 and SSPA_RS18660 and SSPA_RS19200 and SSPA_RS08250 and unknown gene

3. Protein biosynthesis
   → Protein biosynthesis  (cytosol)
   Genes: (SSPA_RS21895 or SSPA_RS16940) and SSPA_RS16775 and SSPA_RS16660 and SSPA_RS16620 and SSPA_RS07530 and (SSPA_RS11310 or SSPA_RS16635) and SSPA_RS16650 and SSPA_RS16685 and SSPA_RS16625 and SSPA_RS01220 and SSPA_RS09005 and SSPA_RS04810 and SSPA_RS21285 and SSPA_RS16255 and SSPA_RS18120 and SSPA_RS16780 and SSPA_RS10980 and SSPA_RS16705 and SSPA_RS16695 and SSPA_RS16670 and SSPA_RS07025 and SSPA_RS04770 and SSPA_RS15950 and SSPA_RS01710 and SSPA_RS16745 and SSPA_RS15595 and SSPA_RS12815 and unknown gene and SSPA_RS16690 and SSPA_RS16610 and SSPA_RS16680 and SSPA_RS18115 and SSPA_RS03480 and SSPA_RS01120 and SSPA_RS09190 and SSPA_RS16665 and SSPA_RS07535 and SSPA_RS21635 and SSPA_RS16260 and SSPA_RS16675 and SSPA_RS21295 and SSPA_RS16700 and (SSPA_RS11315 or SSPA_RS19930) and SSPA_RS16630 and SSPA_RS16715 and SSPA_RS16655 and unknown gene and SSPA_RS21300 and SSPA_RS20185 and SSPA_RS12800 and SSPA_RS16730 and SSPA_RS16575 and SSPA_RS20175 and SSPA_RS16050 and SSPA_RS00235 and SSPA_RS18665 and SSPA_RS07545 and SSPA_RS16645 and SSPA_RS13620 and SSPA_RS17755 and unknown gene and SSPA_RS02225 and SSPA_RS14735 and SSPA_RS16055 and SSPA_RS16735 and SSPA_RS20180 and SSPA_RS10470 and SSPA_RS16725 and SSPA_RS17750 and SSPA_RS07525 and SSPA_RS16710 and SSPA_RS16720 and SSPA_RS08300 and unknown gene and SSPA_RS07520 and SSPA_RS00220 and SSPA_RS16740

4. RNA transcription
   → RNA transcription  (cytosol)
   Genes: unknown gene and SSPA_RS16615 and SSPA_RS15605 and unknown gene and SSPA_RS20190 and SSPA_RS12805 and SSPA_RS20195 and SSPA_RS15570 and SSPA_RS02425 and SSPA_RS18670 and unknown gene and SSPA_RS01415 and SSPA_RS15970

Boundary reactions, cytosol, leaves the system: 4-Hydroxy-benzyl alcohol; 5-deoxyribose; 5-Methylthio-D-ribose; S-Adenosyl-4-methylthio-2-oxobutanoate; Hydroquinone; Sodium; Biotin; 5-Deoxyadenosine; [ThiS protein].

Boundary reactions, cytosol, both ways: 4,5-dihydroxy-2,3-pentanedione; Produced biomass; 5,6-Dimethylbenzimidazole; Sulfur; Thiocarboxy-[ThiS protein].

Boundary reactions, extracellular space, both ways: (S)-propane-1,2-diol; 1,5-Diaminopentane; 2-Dehydro-3-deoxy-D-gluconate; 2-Demethylmenaquinone 8; (3,4-dihydroxyphenyl)acetate; L-dopa; 3-Hydroxyphenylacetate; 4-Aminobutanoate; 5-Aminosalicylic Acid (Mesalamine); 5-Fluorouracil; 5-Methylthioadenosine; 7-Aminoclonazepam; Acetate; N-Acetyl-5-Aminosalicylic Acid; Acetaldehyde; N-acetyl-D-glucosamine; N-Acetylisoniazid; N-acetylneuraminate; Adenosine; Adenosylcobalamin; 2-Oxoglutarate; D-alanine; L-alanine; L-alanyl-L-aspartate; L-alanyl-L-glutamine; L-alanyl-L-glutamate; L-alanylglycine; L-alanyl-L-histidine; L-alanyl-L-leucine; L-alanyl-L-threonine; 7-Amino Nitrozepam; L-arabinose; Arbutin; L-arginine; L-aspartate; benzoate; Benzamide; calcium(2+); Cob(I)alamin; Cob(II)alamin; Cadmium; L-cysteinylglycine; Chloramphenicol; Citrate; Chloride; Carbon dioxide; Co2+; L-Carnitine; cytosine; crotonobetaine; Cu2+; L-cysteine; Cytidine; Clonazepam; 2-deoxyadenosine; Deoxycytidine; Gemcitabine; 2,2-Difluorodeoxyuridine; Deoxyguanosine; 5,6-Dihydro-5-fluorouracil; Deoxyinosine; Dimethyl sulfide; Dimethyl sulfoxide; Dopamine; 2-deoxy-D-ribose; Deoxyuridine; Ethanolamine; Ethanol; 5-Fluorocytosine; Fe2+; Fe3+; Ferrichrome; Formate; D-Fructose; L-fucose; Fumarate; D-Galactose; D-Galactonate; galactitol; D-Galacturonate; D-Glucosamine; gamma-butyrobetaine; glycolaldehyde; D-glucose; D-gluconate; D-glucuronate; L-glutamine; L-glutamate; Glycine; Glycyl-L-asparagine; Glycyl-L-aspartate; glycine betaine; Glycerol; Glycerol 3-phosphate; Gly-Cys; Glycyl-L-glutamine; Glycyl-L-glutamate; Glycylleucine; Glycyl-L-methionine; Glycylphenylalanine; Glycylproline; Glycyl-L-tyrosine; Guanosine; proton; Water; Hydrogen sulfide; Hexadecanoate (n-C16:0); Hg2+; L-histidine; Hypoxanthine; L-Idonate; L-isoleucine; Inosine; Isoniazid; potassium; D-lactate; L-lactate; L-leucine; L-lysine; L-malate; Maltose; Maltohexaose; maltotriose; D-Mannose; mannotriose (beta-1,4); Melibiose; methanol; D-Methionine; L-methionine; L-methionyl-L-alanine; L-methionine-R-sulfoxide; L-Methionine Sulfoxide; magnesium; Mn2+; D-Mannitol; Menaquinone 8; Sodium; Nitrosochloramphenicol; Ammonium; nickel; NMN; Nitrite; Nitrate; Nitrazepam, Benzalin, Neozepam; O2; Oxaloacetate; octadecanoate (n-C18:0); Ornithine; oxalate(2-); Lead.

Boundary reactions, extracellular space, both ways: p-Cresol; L-phenylalanine; Protoheme; hydrogenphosphate; Pimelate; (R)-Pantothenate; Propionate; Diphosphate; Phenylpropanoate; L-proline; Putrescine; Pyruvate; Ubiquinone-8; D-ribose; L-Rhamnose; Salicin; D-glucitol; selenate; selenite; D-serine; L-serine; Siroheme; sulfate; Spermidine; Succinate; Sucrose; Thiamin; L-threonine; Thymidine; trimethylamine; Trimethylamine N-oxide; Trehalose; L-tryptophan; thiosulfate(2-); tetradecanoate (n-C14:0); L-tyrosine; uracil; Urea; Uridine; L-valine; Xanthine; aldehydo-D-xylose; Zinc.

Genes: SSPA_RS15600, SSPA_RS20595, SSPA_RS19925, SSPA_RS10480, SSPA_RS18655, SSPA_RS15420, SSPA_RS01195, SSPA_RS02965, SSPA_RS05785, SSPA_RS18645, SSPA_RS11240, SSPA_RS15455, SSPA_RS02185, SSPA_RS18660, SSPA_RS19200, SSPA_RS08250, SSPA_RS21895, SSPA_RS16940, SSPA_RS16775, SSPA_RS16660, SSPA_RS16620, SSPA_RS07530, SSPA_RS11310, SSPA_RS16635, SSPA_RS16650, SSPA_RS16685, SSPA_RS16625, SSPA_RS01220, SSPA_RS09005, SSPA_RS04810, SSPA_RS21285, SSPA_RS16255, SSPA_RS18120, SSPA_RS16780, SSPA_RS10980, SSPA_RS16705, SSPA_RS16695, SSPA_RS16670, SSPA_RS07025, SSPA_RS04770, SSPA_RS15950, SSPA_RS01710, SSPA_RS16745, SSPA_RS15595, SSPA_RS12815, SSPA_RS16690, SSPA_RS16610, SSPA_RS16680, SSPA_RS18115, SSPA_RS03480, SSPA_RS01120, SSPA_RS09190, SSPA_RS16665, SSPA_RS07535, SSPA_RS21635, SSPA_RS16260, SSPA_RS16675, SSPA_RS21295, SSPA_RS16700, SSPA_RS11315, SSPA_RS19930, SSPA_RS16630, SSPA_RS16715, SSPA_RS16655, SSPA_RS21300, SSPA_RS20185, SSPA_RS12800, SSPA_RS16730, SSPA_RS16575, SSPA_RS20175, SSPA_RS16050, SSPA_RS00235, SSPA_RS18665, SSPA_RS07545, SSPA_RS16645, SSPA_RS13620, SSPA_RS17755, SSPA_RS02225, SSPA_RS14735, SSPA_RS16055, SSPA_RS16735, SSPA_RS20180, SSPA_RS10470, SSPA_RS16725, SSPA_RS17750, SSPA_RS07525, SSPA_RS16710, SSPA_RS16720, SSPA_RS08300, SSPA_RS07520, SSPA_RS00220, SSPA_RS16740, SSPA_RS16615, SSPA_RS15605, SSPA_RS20190, SSPA_RS12805, SSPA_RS20195, SSPA_RS15570, SSPA_RS02425, SSPA_RS18670, SSPA_RS01415, SSPA_RS15970

Subsystem: Exchange/demand reaction